One subsystem of Path2Models BMID000000140716, a genome-scale metabolic model of Synechocystis sp. PCC 6803 substr. PCC-N: 3 reactions and 2 genes.
The model assigns no subsystems; reactions are grouped by the KEGG pathway of their KEGG reaction, so a group may be only a fragment of its pathway. Arrows are two-way because the pipeline did not curate directions.

- H(+) + 5alpha-androstane-3,17-dione + NADPH <-> NADP(+) + androsterone in the intracellular. Androsterone:NADP+ oxidoreductase (EC 1.1.1.209, 1.1.1.213, 1.1.1.50), encoded by MetaCyc_GJOT_1851_MONOMER.
- H(+) + androstenedione + NADPH <-> testosterone + NADP(+) in the intracellular. Testosterone:NADP+ 17-oxidoreductase (EC 1.1.1.239, 1.1.1.51, 1.1.1.62, 1.1.1.63, 1.1.1.64), encoded by MetaCyc_GJOT_1984_MONOMER.
- H(+) + NADH(2-) + progesterone <-> pregnenolone + NAD(+) in the intracellular. Pregnenolone:NAD+ 3-oxidoreductase (EC 1.1.1.145, 1.1.1.51, 5.3.3.1), encoded by MetaCyc_GJOT_1984_MONOMER.

Genes: MetaCyc_GJOT_1851_MONOMER, MetaCyc_GJOT_1984_MONOMER

Subsystem: Steroid hormone biosynthesis